One subsystem of C_beijerinckii_13821 (DriesClose/Validation-PaRMMoSaHN), a genome-scale metabolic model of an organism or community that the file does not name: 4 reactions and 1 gene.

1. alpha-ribazole 5-phosphate phosphatase, EC 3.1.3.73
   H2O + alpha-Ribazole 5'-phosphate -> Phosphate + alpha-Ribazole  (cytosol)

2. Adenosylcobalamin 5'-phosphate synthase, EC 2.7.8.26
   alpha-Ribazole + Adenosylcobinamide-GDP <-> H+ + GMP + Calomide  (cytosol)
   Genes: EGBHEG_20015

3. adenosylcobinamide-GDP ribazoletransferase, EC 2.7.8.26
   Adenosylcobinamide-GDP + N1-(5-Phospho-alpha-D-ribosyl)-5-hydroxybenzimidazole -> H+ + GMP + Coalpha-[alpha-(5-hydroxybenzimidazolyl)]-Cobeta-adenosylcobamide 5'-phosphate  (cytosol)
   Genes: EGBHEG_20015

4. adenosylcobalamin/?-ribazole phosphatase, EC 3.1.3.73
   H2O + Coalpha-[alpha-(5-hydroxybenzimidazolyl)]-Cobeta-adenosylcobamide 5'-phosphate -> Phosphate + Coalpha-[alpha-(5-hydroxybenzimidazolyl)]-Cobeta-adenosylcobamide  (cytosol)

Subsystem: adenosylcobalamin biosynthesis from adenosylcobinamide-GDP II